A KEGG organism pathway
Organism: Clostridium botulinum BKT015925 (Prokaryotes > Bacteria > Clostridia > Clostridium)
The steps and any description are KEGG's general ones. This genome's genes are matched to them by orthology.

Reactions:
  L-Glutamate <=> Ammonia + 2-Oxoglutarate. L-Glutamate + NADP+ + H2O <=> 2-Oxoglutarate + Ammonia + NADPH + H+ (R00248, EC 1.4.1.13, 1.4.1.4). Catalysed by glutamate dehydrogenase (NADP+): CbC4_1871; glutamate synthase (NADPH) small chain: CbC4_2213.
  L-Glutamine + 2-Oxoglutarate => L-Glutamate. 2 L-Glutamate + NADP+ <=> L-Glutamine + 2-Oxoglutarate + NADPH + H+ (R00114, EC 1.4.1.13). Catalysed by glutamate synthase (NADPH) small chain: CbC4_2213.
  L-Glutamate => L-Glutamine. ATP + L-Glutamate + Ammonia <=> ADP + Orthophosphate + L-Glutamine (R00253, EC 6.3.1.2). Catalysed by glutamine synthetase: CbC4_2390.
  L-Glutamine => Ammonia + L-Glutamate. L-Glutamine + H2O <=> L-Glutamate + Ammonia (R00256, EC 6.3.5.5). Catalysed by carbamoyl-phosphate synthase large subunit: carB (CbC4_2139); carbamoyl-phosphate synthase small subunit: carA (CbC4_2140).
  L-Glutamine => Carbamoyl phosphate. 2 ATP + L-Glutamine + HCO3- + H2O <=> 2 ADP + Orthophosphate + L-Glutamate + Carbamoyl phosphate (R00575, EC 6.3.5.5). Catalysed by carbamoyl-phosphate synthase large subunit: carB; carbamoyl-phosphate synthase small subunit: carA.
  L-Glutamine => D-Glucosamine 6-phosphate. L-Glutamine + D-Fructose 6-phosphate <=> L-Glutamate + D-Glucosamine 6-phosphate (R00768, EC 2.6.1.16). Catalysed by glutamine---fructose-6-phosphate transaminase (isomerizing): glmS (CbC4_0279).
  L-Glutamine => 5-Phosphoribosylamine. 5-Phosphoribosylamine + Diphosphate + L-Glutamate <=> L-Glutamine + 5-Phospho-alpha-D-ribose 1-diphosphate + H2O (R01072, EC 2.4.2.14). Catalysed by amidophosphoribosyltransferase: purF (CbC4_1761).
  L-Aspartate <=> Oxaloacetate. L-Aspartate + 2-Oxoglutarate <=> Oxaloacetate + L-Glutamate (R00355, EC 2.6.1.1). Catalysed by aspartate aminotransferase: CbC4_1429; aspartate aminotransferase: CbC4_2040.
  L-Aspartate => L-Asparagine. ATP + L-Aspartate + Ammonia <=> AMP + Diphosphate + L-Asparagine (R00483, EC 6.3.1.1). Catalysed by aspartate--ammonia ligase: asnA (CbC4_0438).
  L-Asparagine => L-Aspartate. L-Asparagine + H2O <=> L-Aspartate + Ammonia (R00485, EC 3.5.1.1). Catalysed by L-asparaginase: CbC4_1510.
  L-Aspartate => Fumarate. L-Aspartate <=> Fumarate + Ammonia (R00490, EC 4.3.1.1). Catalysed by aspartate ammonia-lyase: CbC4_0631.
  L-Aspartate <=> L-Asparagine. ATP + L-Aspartate + L-Glutamine + H2O <=> AMP + Diphosphate + L-Asparagine + L-Glutamate (R00578, EC 6.3.5.4). Catalysed by asparagine synthase (glutamine-hydrolysing): CbC4_0077.
  L-Aspartate => N6-(1,2-Dicarboxyethyl)-AMP. GTP + IMP + L-Aspartate <=> GDP + Orthophosphate + N6-(1,2-Dicarboxyethyl)-AMP (R01135, EC 6.3.4.4). Catalysed by adenylosuccinate synthase: purA (CbC4_0037).
  N6-(1,2-Dicarboxyethyl)-AMP => Fumarate. N6-(1,2-Dicarboxyethyl)-AMP <=> Fumarate + AMP (R01083, EC 4.3.2.2). Catalysed by adenylosuccinate lyase: purB (CbC4_1427).
  L-Aspartate => N-Carbamoyl-L-aspartate. Carbamoyl phosphate + L-Aspartate <=> Orthophosphate + N-Carbamoyl-L-aspartate (R01397, EC 2.1.3.2). Catalysed by aspartate carbamoyltransferase catalytic subunit: pyrB (CbC4_2150).
  L-Aspartate => N-(L-Arginino)succinate. ATP + L-Citrulline + L-Aspartate <=> AMP + Diphosphate + N-(L-Arginino)succinate (R01954, EC 6.3.4.5). Catalysed by argininosuccinate synthase: argG (CbC4_1891).
  N-(L-Arginino)succinate => Fumarate. N-(L-Arginino)succinate <=> Fumarate + L-Arginine (R01086, EC 4.3.2.1). Catalysed by argininosuccinate lyase: argH (CbC4_1890).

The pathway described above: Alanine, aspartate and glutamate metabolism - Clostridium botulinum BKT015925
KEGG pathway cbn00250
Class: Metabolism > Amino acid metabolism
